Xenobiotics metabolism in Salmonella enterica subsp enterica serovar Agona str 22 H 04
Subsystem of AGORA2 Salmonella enterica subsp enterica serovar Agona str 22 H 04, a genome-scale metabolic model of Salmonella enterica subsp enterica serovar Agona str 22 H 04, version 2.01. It holds 45 reactions and 41 genes.

1. alcophosphamide:NAD+ oxidoreductase
   Aldophosphamide + proton + Nicotinamide adenine dinucleotide - reduced ⇌ Alcophosphamide + Nicotinamide adenine dinucleotide  (cytosol)
   Genes: SA22_RS19095 or SA22_RS18175 or SA22_RS24970 or WP_000152567.1 or WP_000864936.1

2. 2-carboxybenzaldehyde dehydrogenase
   Water + Nicotinamide adenine dinucleotide + o-Formylbenzoic acid ⇌ 2 proton + Nicotinamide adenine dinucleotide - reduced + Phthalate  (cytosol)
   Genes: WP_000799940.1 or SA22_RS12095 or WP_001289141.1

3. 2-Hydroxy-6-oxo-6-(2-carboxyphenyl)-hexa-2,4-dienoate hydrolase
   2-Hydroxy-6-oxo-6-(2-carboxyphenyl)-hexa-2,4-dienoate + Water ⇌ proton + 2-Oxopent-4-enoate + Phthalate  (cytosol)
   Genes: SA22_RS22635 or WP_001098923.1

4. 2-Hydroxy-6-oxo-(2-aminophenyl)-hexa-2,4-dienoate benzoylhydrolase
   2-Hydroxy-6-oxo-(2-aminophenyl)-hexa-2,4-dienoate + Water ⇌ anthranilate + proton + 2-Oxopent-4-enoate  (cytosol)
   Genes: WP_001098923.1 or SA22_RS22635

5. 2-Hydroxy-6-oxo-octa-2,4-dienoate acylhydrolase
   2-Hydroxy-6-oxo-octa-2,4-dienoate + Water ⇌ proton + 2-Oxopent-4-enoate + Propionate  (cytosol)
   Genes: SA22_RS22635 or WP_001098923.1

6. Cyclohexylamine:oxygen oxidoreductase (deaminating)
   Cyclohexylamine + Water + O2 → Cyclohexanone + Hydrogen peroxide + Ammonium  (cytosol)
   Genes: WP_000989185.1 or SA22_RS24425

7. cyclohexane-1,2-dione acylhydrolase (decyclizing)
   6-Oxohexanoate + proton ⇌ Cyclohexan-1,2-dione + Water  (cytosol)
   Genes: SA22_RS21860

8. Cyanohydrin benzaldehyde-lyase
   Cyanohydrin ⇌ hydrogen cyanide + Ketone  (cytosol)
   Genes: WP_001186148.1

9. cis-2-Chloro-4-carboxymethylenebut-2-en-1,4-olide cis-trans-isomerase
   cis-2-Chlorodienelactone ⇌ trans-2-Chlorodienelactone  (cytosol)
   Genes: SA22_RS21865

10. cis-3-Chloro-2-propene-1-ol:NAD+ oxidoreductase
   cis-3-Chloro-2-propene-1-ol + Nicotinamide adenine dinucleotide ⇌ cis-3-Chloroallyl aldehyde + proton + Nicotinamide adenine dinucleotide - reduced  (cytosol)
   Genes: SA22_RS18175 or SA22_RS19095 or SA22_RS24970 or WP_000864936.1 or WP_000152567.1

11. Cephalosporin-C acetylhdrolase
   Cephalosporin C + Water ⇌ Acetate + Deacetylcephalosporin C + proton  (cytosol)
   Genes: WP_000213959.1

12. 2,2-Dialkylglycine carboxylyase(amino-transferring)
   2,2-Dialkylglycine + 2 proton + Pyruvate ⇌ L-alanine + Carbon dioxide + Dialkyl ketone  (cytosol)
   Genes: WP_000780210.1

13. Malonyl-CoA:3,4-dichloroaniline N-malonyltransferase
   3,4-Dichloroaniline + Malonyl-CoA ⇌ N-(3,4-Dichlorophenyl)-malonamate + Coenzyme A  (cytosol)
   Genes: SA22_RS19015 or WP_000200329.1

14. Dichloromethane chloride-lyase (chloride-hydrolysing)
   Dichloromethane + Water ⇌ 2 Hydrochloric Acid + formaldehyde  (cytosol)
   Genes: SA22_RS25810 or WP_000281716.1 or SA22_RS26880

15. formaldehyde:NAD+ oxidoreductase (mycothiol-formylating)
   formaldehyde + Mycothiol + Nicotinamide adenine dinucleotide ⇌ proton + Nicotinamide adenine dinucleotide - reduced + S-Formylmycothiol  (cytosol)
   Genes: WP_001289141.1 or SA22_RS12095 or WP_000799940.1

16. 5,6-dihydro-5-fluorouracil amidohydrolase
   5,6-Dihydro-5-fluorouracil + Water ⇌ alpha-Fluoro-beta-ureidopropionic acid + proton  (cytosol)
   Genes: SA22_RS19940

17. 5-deoxy-5-fluorocytidine aminohydrolase
   5-Deoxy-5-fluorocytidine + Water + proton ⇌ 5-Deoxy-5-fluorouridine + Ammonium  (cytosol)
   Genes: SA22_RS10895

18. N-Formimino-L-aspartate iminohydrolase
   Water + N-Formimino-L-aspartate ⇌ N-Formyl-L-aspartate + Ammonium  (cytosol)
   Genes: SA22_RS10820

19. ATP:5-fluorodeoxyuridine 5-phosphotransferase
   5-Fluorodeoxyuridine + ATP ⇌ 5-Fluorodeoxyuridine monophosphate + ADP  (cytosol)
   Genes: WP_001173663.1

20. fluoroacetaldehyde:L-threonine aldehydetransferase
   Fluoroacetaldehyde + L-threonine ⇌ 4-Fluoro-L-threonine + Acetaldehyde  (cytosol)
   Genes: WP_000588965.1

21. ATP:5-fluorouridine 5-phosphotransferase
   5-Fluorouridine + ATP ⇌ 5-Fluorouridine monophosphate + ADP  (cytosol)
   Genes: SA22_RS07750 or WP_000806795.1

22. 5-fluorouridine monophosphate:diphosphate phospho-alpha-D-ribosyl-transferase
   5-Fluorouracil + proton + 5-Phospho-alpha-D-ribose 1-diphosphate ⇌ 5-Fluorouridine monophosphate + Diphosphate  (cytosol)
   Genes: SA22_RS23035 or WP_000334205.1

23. ATP:guanidinoethyyl-methyl-phosphate phosphotransferase
   ATP + Guanidinoethyl methyl phosphate ⇌ ADP + proton + N-Phosphoguanidinoethyl methyl phosphate  (cytosol)
   Genes: WP_000529555.1 or SA22_RS20065

24. Trichloroethanol:NAD+ Oxidoreductase, EC 1.1.1.1
   Chloral Hydrate + proton + Nicotinamide adenine dinucleotide - reduced → Trichloroethanol + Water + Nicotinamide adenine dinucleotide  (cytosol)
   Genes: WP_000152567.1 or WP_000864936.1 or SA22_RS24970 or SA22_RS19095 or SA22_RS18175

25. 4-Hydroxymethylsalicylaldehyde: NAD+ Oxidoreductase
   2-Hydroxy-4-hydroxymethyl-benzaldehyde + Water + Nicotinamide adenine dinucleotide ⇌ 4-Hydroxymethylsalicylate + 2 proton + Nicotinamide adenine dinucleotide - reduced  (cytosol)
   Genes: WP_001289141.1 or SA22_RS12095 or WP_000799940.1

26. 1-Hydroxy-2-naphthaldehyde: NAD+ Oxidoreductase
   1-Hydroxy-2-naphthaldehyde + Water + Nicotinamide adenine dinucleotide ⇌ 1-Hydroxy-2-naphthoate + 2 proton + Nicotinamide adenine dinucleotide - reduced  (cytosol)
   Genes: SA22_RS12095 or WP_000799940.1 or WP_001289141.1

27. 2-hydroxy-6-oxocyclohexane-1-carbonyl-CoA hydrolase (decyclizing)
   6-Oxo-2-hydroxycyclohexane-1-carboxyl-CoA + Water ⇌ 3-Hydroxypimelyl-CoA + proton  (cytosol)
   Genes: SA22_RS21775 or WP_000425488.1

28. 6-oxocyclohex-1-ene-1-carbonyl-CoA hydrolase (decyclizing)
   6-Ketoxycyclohex-1-ene-1-carboxyl-CoA + 2 Water ⇌ 3-Hydroxypimelyl-CoA + proton  (cytosol)
   Genes: SA22_RS22635 or WP_001098923.1

29. 4-hydroxy-5-phenyltetrahydro-1,3-oxazin-2-one:NAD+ oxidoreductase
   4-Hydroxy-5-phenyltetrahydro-1,3-oxazin-2-one + Nicotinamide adenine dinucleotide ⇌ 5-Phenyl-1,3-oxazinane-2,4-dione + proton + Nicotinamide adenine dinucleotide - reduced  (cytosol)
   Genes: WP_000152567.1 or WP_000864936.1 or SA22_RS24970 or SA22_RS19095 or SA22_RS18175

30. 3-Isopropylbut-3-enoyl-CoA thioesterase
   3-Isopropylbut-3-enoyl-CoA + Water ⇌ 3-Isopropylbut-3-enoic acid + Coenzyme A + 2 proton  (cytosol)
   Genes: WP_000425488.1 or SA22_RS21775

31. 4-Isopropenyl-2-oxy-cyclohexanecarboxyl-CoA Hydrolase
   4-Isopropenyl-2-ketocyclohexane-1-carboxyl-CoA + Water ⇌ 3-Isopropenylpimelyl-CoA + proton  (cytosol)
   Genes: WP_001098923.1 or SA22_RS22635

32. 2-Ketocyclohexane-1-carboxyl-CoA Hydrolase
   2-Oxocyclohexane-1-carbonyl-CoA + Water ⇌ 2 proton + Pimeloyl-CoA  (cytosol)
   Genes: SA22_RS21775 or WP_000425488.1

33. ATP:5-methyldeoxycytidine-5-phosphate phosphotransferase
   ATP + Deoxy-5-methylcytidylate ⇌ 5-Methyldeoxycytidine diphosphate + ADP  (cytosol)
   Genes: WP_000224567.1

34. 3-Methylsalicylaldehyde: NAD+ Oxidoreductase
   Water + 2-Hydroxy-3-methylbenzaldehyde + Nicotinamide adenine dinucleotide ⇌ 3-Methylsalicylate + 2 proton + Nicotinamide adenine dinucleotide - reduced  (cytosol)
   Genes: WP_000799940.1 or SA22_RS12095 or WP_001289141.1

35. 1-Naphthaldehyde: NAD+ Oxidoreductase
   1-Naphthaldehyde + Water + Nicotinamide adenine dinucleotide ⇌ alpha-Naphthoic acid + 2 proton + Nicotinamide adenine dinucleotide - reduced  (cytosol)
   Genes: WP_001289141.1 or SA22_RS12095 or WP_000799940.1

36. 2-Naphthaldehyde: NAD+ Oxidoreductase
   2-Naphthaldehyde + Water + Nicotinamide adenine dinucleotide ⇌ beta-Naphthoic acid + 2 proton + Nicotinamide adenine dinucleotide - reduced  (cytosol)
   Genes: SA22_RS12095 or WP_000799940.1 or WP_001289141.1

37. 6-Oxo-2-hydroxy-7-(4-chlorophenyl)-3,8,8-trichloroocta-2E,4E,7E-trienoate hydrolase
   6-Oxo-2-hydroxy-7-(4-chlorophenyl)-3,8,8-trichloroocta-2E,4E,7E- trienoate + Water ⇌ 2-(4-Chlorophenyl)-3,3-dichloropropenoate + proton + 2-Hydroxy-3-chloropenta-2,4-dienoate  (cytosol)
   Genes: SA22_RS22635 or WP_001098923.1

38. Penicillin hydrolase
   Water + Penicillin ⇌ proton + Penicilloic acid  (cytosol)
   Genes: SA22_RS19940

39. Penicillin G Hydrolase
   Water + Penicillin G → Benzylpenicilloic acid + proton  (cytosol)
   Genes: SA22_RS19940

40. Paraoxon Hydrolase
   Water + Paraoxon ⇌ 4-nitrophenolate + Diethylphosphoric acid + proton  (cytosol)
   Genes: SA22_RS10360 or WP_001079739.1

41. Parathion Hydrolase
   Water + Parathion ⇌ 4-nitrophenolate + Diethylthiophosphoric acid + proton  (cytosol)
   Genes: WP_001079739.1 or SA22_RS10360

42. 2-phenyl-1,3-propanediol monocarbamate:NAD+ oxidoreductase
   2-Phenyl-1,3-propanediol monocarbamate + Nicotinamide adenine dinucleotide ⇌ 3-Carbamoyl-2-phenylpropionaldehyde + proton + Nicotinamide adenine dinucleotide - reduced  (cytosol)
   Genes: WP_000152567.1 or WP_000864936.1 or SA22_RS19095 or SA22_RS18175 or SA22_RS24970

43. trans-3-Chloro-2-propene-1-ol:NAD+ oxidoreductase
   Nicotinamide adenine dinucleotide + trans-3-Chloro-2-propene-1-ol ⇌ proton + Nicotinamide adenine dinucleotide - reduced + trans-3-Chloroallyl aldehyde  (cytosol)
   Genes: WP_000864936.1 or WP_000152567.1 or SA22_RS24970 or SA22_RS18175 or SA22_RS19095

44. 6-thioinosine 5-monophosphate:NAD+ oxidoreductase
   6-Thioinosine 5-monophosphate + Water + Nicotinamide adenine dinucleotide ⇌ 6-Thioxanthine 5-monophosphate + proton + Nicotinamide adenine dinucleotide - reduced  (cytosol)
   Genes: WP_000944174.1

45. ATP:viomycin O-phosphotransferase
   ATP + Viomycin ⇌ ADP + proton + O-Phosphoviomycin  (cytosol)
   Genes: SA22_RS17620 or WP_000002900.1